Inorganic Ion Transport and Metabolism in an organism or community that the file does not name
Subsystem of target_model_Cluster24_nrps (kaist-sbml/gem), a genome-scale metabolic model of an organism or community that the file does not name. It holds 44 reactions and 131 genes.

reaction | equation | compartment | EC | gene rule | PMID
arsenate reductase | arsenate + 2 mycothiol (reduced) => arsenite + mycothiol (oxidized - dimer) + H2O | cytoplasm | 1.20.4.1 | SVEN_RS09175 | -
calcium (Ca+2) transport in/out via proton antiport | H+ [extracellular] + Calcium [cytoplasm] <=> H+ [cytoplasm] + Calcium [extracellular] | several | - | SVEN_RS01405 | -
Cadmium (Cd+2) ABC transporter | Cadmium [cytoplasm] + ATP [cytoplasm] + H2O [cytoplasm] => Phosphate [cytoplasm] + ADP [cytoplasm] + H+ [cytoplasm] + Cadmium [extracellular] | several | - | SVEN_RS12470 or SVEN_RS20435 or SVEN_RS20700 | -
cadmium (Cd+2) transport in/out via proton antiport | Cadmium [cytoplasm] + H+ [extracellular] <=> H+ [cytoplasm] + Cadmium [extracellular] | several | - | SVEN_RS12610 or SVEN_RS13665 or SVEN_RS12610 or SVEN_RS13665 | -
chloride transport out via proton antiport (2:1) | 2 Chloride [extracellular] + H+ [cytoplasm] => H+ [extracellular] + 2 Chloride [cytoplasm] | several | - | SCO5964 or SCO6320 | -
ferricoelichelin transport via ABC system | ATP [cytoplasm] + H2O [cytoplasm] + Ferricoelichelin [extracellular] => H+ [cytoplasm] + ADP [cytoplasm] + Ferricoelichelin [cytoplasm] + Phosphate [cytoplasm] | several | - | (SVEN_RS34950 and SVEN_RS13130 and SVEN_RS20500 and SVEN_RS03755 and SVEN_RS00780 and SVEN_RS06970 and SVEN_RS36555 and SVEN_RS34985 and SVEN_RS20505 and SVEN_RS34910 and SVEN_RS34980 and SVEN_RS34975 and SVEN_RS34915 and SVEN_RS20510) or (SVEN_RS20505 and SVEN_RS13135 and SVEN_RS03745 and SVEN_RS00775 and SVEN_RS36550 and SVEN_RS03750 and SVEN_RS13130 and SVEN_RS20500 and SVEN_RS03755 and SVEN_RS00780 and SVEN_RS06970 and SVEN_RS36555 and SVEN_RS34985) | -
coelichelin secretion | H+ [extracellular] + Coelichelin (unloaded) [cytoplasm] => H+ [cytoplasm] + Coelichelin (unloaded) [extracellular] | several | - | SVEN_RS34970 and SVEN_RS03815 and SVEN_RS12560 and SVEN_RS34190 and SVEN_RS02455 and SVEN_RS25355 and SVEN_RS02460 and SVEN_RS11145 and SVEN_RS03790 and SVEN_RS18355 and SVEN_RS11085 and SVEN_RS11080 and SVEN_RS12560 and SVEN_RS02210 and SVEN_RS34965 and SVEN_RS11140 | -
iron (III) transport via ABC system | H2O [cytoplasm] + ATP [cytoplasm] + Fe3+ [extracellular] => H+ [cytoplasm] + Fe3+ [cytoplasm] + Phosphate [cytoplasm] + ADP [cytoplasm] | several | 3.6.3.30 | SVEN_RS06685 and SVEN_RS12920 and SVEN_RS31085 and SVEN_RS33450 and SVEN_RS16065 and SVEN_RS35325 and SVEN_RS19725 and SVEN_RS33490 and SVEN_RS26465 and SVEN_RS03340 and SVEN_RS12110 and SVEN_RS14295 and SVEN_RS33025 and SVEN_RS29340 and SVEN_RS16250 and SVEN_RS30500 and SVEN_RS26970 and SVEN_RS05660 and SVEN_RS30895 and SVEN_RS03765 and SVEN_RS27515 and SVEN_RS24550 and SVEN_RS23675 and SVEN_RS00575 and SVEN_RS26365 and SVEN_RS34730 and SVEN_RS17770 and SVEN_RS23645 and SVEN_RS05950 and SVEN_RS34420 and SCO5924 and SCO5925 | -
ferrioxamine B transport via ABC system | H2O [cytoplasm] + ATP [cytoplasm] + Ferrioxamine B [extracellular] => H+ [cytoplasm] + ADP [cytoplasm] + Ferrioxamine B [cytoplasm] + Phosphate [cytoplasm] | several | - | (SVEN_RS20505 and SVEN_RS13135 and SVEN_RS03745 and SVEN_RS00775 and SVEN_RS36550 and SVEN_RS03750 and SVEN_RS13130 and SVEN_RS20500 and SVEN_RS03755 and SVEN_RS00780 and SVEN_RS06970 and SVEN_RS36555 and SVEN_RS34985) or SCO2780 | -
ferrioxamine E transport via ABC system | H2O [cytoplasm] + Ferrioxamine E [extracellular] + ATP [cytoplasm] => H+ [cytoplasm] + ADP [cytoplasm] + Phosphate [cytoplasm] + Ferrioxamine E [cytoplasm] | several | - | SCO2780 | -
magnesium (+2) transport in via diffusion | magnesium [extracellular] => magnesium [cytoplasm] | several | - | SVEN_RS06170 or SVEN_RS30120 or SVEN_RS23845 | -
Magnesium (Mg+2) ABC transporter  (uptake) | ATP [cytoplasm] + H2O [cytoplasm] + magnesium [extracellular] => H+ [cytoplasm] + Phosphate [cytoplasm] + magnesium [cytoplasm] + ADP [cytoplasm] | several | - | SVEN_RS20570 | -
manganese (Mn+2) transport out via proton antiport | H+ [extracellular] + Mn2+ [cytoplasm] => H+ [cytoplasm] + Mn2+ [extracellular] | several | - | SVEN_RS12610 or SVEN_RS13665 or SVEN_RS12610 or SVEN_RS13665 | -
molybdate transport via ABC system | Molybdate [extracellular] + ATP [cytoplasm] + H2O [cytoplasm] => Phosphate [cytoplasm] + ADP [cytoplasm] + Molybdate [cytoplasm] + H+ [cytoplasm] | several | 3.6.3.29 | SVEN_RS30005 and SVEN_RS30010 and SVEN_RS06685 and SVEN_RS12920 and SVEN_RS16065 and SVEN_RS30010 and SVEN_RS19725 and SVEN_RS33490 and SVEN_RS26465 and SVEN_RS14295 and SVEN_RS29340 and SVEN_RS30500 and SVEN_RS26970 and SVEN_RS30895 and SVEN_RS24550 and SVEN_RS00575 and SVEN_RS26365 and SVEN_RS34730 and SVEN_RS17770 and SVEN_RS05950 and SVEN_RS34420 | -
sodium transport out via proton antiport | Sodium [cytoplasm] + H+ [extracellular] => Sodium [extracellular] + H+ [cytoplasm] | several | - | SVEN_RS01405 | -
sodium proton antiporter (H:NA is 2) | 2 H+ [extracellular] + Sodium [cytoplasm] => Sodium [extracellular] + 2 H+ [cytoplasm] | several | - | SVEN_RS16490 or SVEN_RS16490 | -
ammonia reversible transport | Ammonium [extracellular] <=> Ammonium [cytoplasm] | several | - | SVEN_RS26200 | -
NO transport (diffusion) | Nitric oxide [extracellular] <=> Nitric oxide [cytoplasm] | several | - | none (spontaneous) | -
o2 transport via diffusion | O2 [extracellular] <=> O2 [cytoplasm] | several | - | none (spontaneous) | -
phosphate reversible transport via symport | H+ [extracellular] + Phosphate [extracellular] <=> Phosphate [cytoplasm] + H+ [cytoplasm] | several | - | SVEN_RS19330 or SVEN_RS07315 | -
phosphate transport via ABC system (uptake) | H2O [cytoplasm] + ATP [cytoplasm] + Phosphate [extracellular] => H+ [cytoplasm] + 2 Phosphate [cytoplasm] + ADP [cytoplasm] | several | - | (SVEN_RS16065 and SVEN_RS19335 and SVEN_RS30500 and SVEN_RS26970 and SVEN_RS24550 and SVEN_RS34420 and SVEN_RS19340 and SVEN_RS19345 and SVEN_RS19350) or SCO2428 or (SVEN_RS19335 and SCO6815 and SCO6816) | -
sulfate transport in via proton symport | Sulfate [extracellular] + H+ [extracellular] => Sulfate [cytoplasm] + H+ [cytoplasm] | several | - | SVEN_RS02485 | -
sulfate transport via ABC system | H2O [cytoplasm] + ATP [cytoplasm] + Sulfate [extracellular] => Sulfate [cytoplasm] + H+ [cytoplasm] + ADP [cytoplasm] + Phosphate [cytoplasm] | several | 3.6.3.25 | SVEN_RS30005 and SVEN_RS30010 and SVEN_RS06685 and SVEN_RS12920 and SVEN_RS16065 and SVEN_RS30010 and SVEN_RS19725 and SVEN_RS33490 and SVEN_RS26465 and SVEN_RS14295 and SVEN_RS29340 and SVEN_RS30500 and SVEN_RS26970 and SVEN_RS30895 and SVEN_RS24550 and SVEN_RS00575 and SVEN_RS26365 and SVEN_RS34730 and SVEN_RS17770 and SVEN_RS05950 and SVEN_RS34420 | -
tungstate transport via ABC system | tungstate [extracellular] + H2O [cytoplasm] + ATP [cytoplasm] => tungstate [cytoplasm] + Phosphate [cytoplasm] + ADP [cytoplasm] + H+ [cytoplasm] | several | - | SVEN_RS30005 and SVEN_RS30010 and SVEN_RS06685 and SVEN_RS12920 and SVEN_RS16065 and SVEN_RS30010 and SVEN_RS19725 and SVEN_RS33490 and SVEN_RS26465 and SVEN_RS14295 and SVEN_RS29340 and SVEN_RS30500 and SVEN_RS26970 and SVEN_RS30895 and SVEN_RS24550 and SVEN_RS00575 and SVEN_RS26365 and SVEN_RS34730 and SVEN_RS17770 and SVEN_RS05950 and SVEN_RS34420 | -
cobalt transport in via permease (no H+) | Co2+ [extracellular] => Co2+ [cytoplasm] | several | - | SVEN_RS06170 or SVEN_RS30120 or SVEN_RS23845 | -
cobalt (Co+2) transport out via proton antiport | H+ [extracellular] + Co2+ [cytoplasm] => H+ [cytoplasm] + Co2+ [extracellular] | several | - | SVEN_RS12610 or SVEN_RS13665 or SVEN_RS12610 or SVEN_RS13665 | -
Copper (Cu +1) ABC transporter | ATP [cytoplasm] + H2O [cytoplasm] + Cu+ [cytoplasm] => H+ [cytoplasm] + ADP [cytoplasm] + Cu+ [extracellular] + Phosphate [cytoplasm] | several | - | SVEN_RS12470 or SVEN_RS12345 or SVEN_RS20435 or SVEN_RS20700 | -
copper transport in via proton antiport | Cu+ [extracellular] + H+ [cytoplasm] => H+ [extracellular] + Cu+ [cytoplasm] | several | - | - | -
Cuprous Oxidase (Cu+1) | O2 + 4 H+ + 4 Cu+ => 4 Cu2+ + 2 H2O | cytoplasm | - | SCO3439 and SCO3440 and SCO6712 | -
Copper (Cu+2) ABC transporter | ATP [cytoplasm] + H2O [cytoplasm] + Cu2+ [cytoplasm] => H+ [cytoplasm] + Cu2+ [extracellular] + Phosphate [cytoplasm] + ADP [cytoplasm] | several | - | SVEN_RS12470 or SVEN_RS20435 or SVEN_RS20700 | -
copper transport in via permease (no H+) | Cu2+ [extracellular] => Cu2+ [cytoplasm] | several | - | - | -
iron (II) transport in via proton symport | H+ [extracellular] + Fe2+ [extracellular] => Fe2+ [cytoplasm] + H+ [cytoplasm] | several | - | SCO4993 | -
iron (Fe+2) transport out via proton antiport | H+ [extracellular] + Fe2+ [cytoplasm] => H+ [cytoplasm] + Fe2+ [extracellular] | several | - | SVEN_RS12610 or SVEN_RS13665 or SVEN_RS12610 or SVEN_RS13665 | -
ferroxidase | 4 Fe2+ + 4 H+ + O2 => 4 Fe3+ + 2 H2O | cytoplasm | 1.16.3.1 | SCO3439 and SCO3440 and SCO6712 | -
Potassium ABC transporter | H2O [cytoplasm] + ATP [cytoplasm] + potassium [extracellular] => Phosphate [cytoplasm] + H+ [cytoplasm] + potassium [cytoplasm] + ADP [cytoplasm] | several | 3.6.3.10, 3.6.3.12 | SVEN_RS12340 and SVEN_RS12345 and SVEN_RS20435 and SVEN_RS12350 | -
potassium transport out via proton antiport | potassium [cytoplasm] + H+ [extracellular] => H+ [cytoplasm] + potassium [extracellular] | several | - | SVEN_RS01405 | -
potassium transport in via proton symport | H+ [extracellular] + potassium [extracellular] => potassium [cytoplasm] + H+ [cytoplasm] | several | - | SVEN_RS17790 | -
nickel (+2) transport in via permease (no H+) | nickel [extracellular] => nickel [cytoplasm] | several | - | SVEN_RS06170 or SVEN_RS30120 or SVEN_RS23845 | -
nickle (Ni+2) transport out via proton antiport | nickel [cytoplasm] + H+ [extracellular] => nickel [extracellular] + H+ [cytoplasm] | several | - | SVEN_RS12610 or SVEN_RS13665 or SVEN_RS12610 or SVEN_RS13665 | -
nickel transport via ABC system (uptake) | ATP [cytoplasm] + H2O [cytoplasm] + nickel [extracellular] => nickel [cytoplasm] + Phosphate [cytoplasm] + ADP [cytoplasm] + H+ [cytoplasm] | several | - | (SVEN_RS34565 and SVEN_RS34570 and SVEN_RS23630 and SVEN_RS26665 and SVEN_RS35425 and SVEN_RS25555 and SVEN_RS34575 and SVEN_RS35430 and SVEN_RS26660 and SVEN_RS25545 and SVEN_RS35150 and SVEN_RS26650 and SVEN_RS35435 and SVEN_RS35325 and SVEN_RS35330 and SVEN_RS25560 and SVEN_RS35155 and SVEN_RS23675 and SVEN_RS25565 and SVEN_RS34580 and SVEN_RS23640 and SVEN_RS26655 and SVEN_RS23670) or SVEN_RS20570 | -
nitrite transport in via proton symport, reversible | H+ [extracellular] + Nitrite [extracellular] <=> H+ [cytoplasm] + Nitrite [cytoplasm] | several | - | SVEN_RS15055 or SVEN_RS13415 | -
nitrate transport in via nitrite antiport | Nitrate [extracellular] + Nitrite [cytoplasm] => Nitrite [extracellular] + Nitrate [cytoplasm] | several | - | SVEN_RS15055 or SVEN_RS13415 | -
zinc (Zn+2) transport out via proton antiport | Zinc [cytoplasm] + H+ [extracellular] => Zinc [extracellular] + H+ [cytoplasm] | several | - | SVEN_RS12610 or SVEN_RS13665 or SVEN_RS12610 or SVEN_RS13665 | -
zinc (Zn+2) transport via ABC system | ATP [cytoplasm] + H2O [cytoplasm] + Zinc [extracellular] => Phosphate [cytoplasm] + ADP [cytoplasm] + H+ [cytoplasm] + Zinc [cytoplasm] | several | 3.6.3.5 | (SCO0473 and SCO0475 and SVEN_RS20500 and SVEN_RS06970 and SVEN_RS36555 and SVEN_RS34985) or (SVEN_RS11295 and SVEN_RS06685 and SVEN_RS11300 and SVEN_RS09830 and SVEN_RS11305) | -